One subsystem of AGORA2 Salmonella enterica subsp enterica serovar Newport str JS09102, a genome-scale metabolic model of Salmonella enterica subsp enterica serovar Newport str JS09102, version 2.01: 33 reactions and 38 genes.

- 2 isobutyryl-CoA(4-) + O2 → 2 2-Methylprop-2-enoyl-CoA + 2 H2O in the cytosol. acyl-CoA dehydrogenase (Isobutiryl-CoA) (EC 1.3.8.1), encoded by G209_RS43490.
- FAD + isobutyryl-CoA(4-) ⇌ 2-Methylprop-2-enoyl-CoA + FADH2 in the cytosol. 2-Methylpropanoyl-coa[c]:(acceptor) 2,3-oxidoreductase (EC 1.3.8.1, 1.3.8.7, 1.3.99.12), encoded by G209_RS26930.
- L-leucine ⇌ (3R)-beta-Leucine in the cytosol. (2S)-alpha-Leucine 2,3-aminomutase, encoded by G209_RS42925.
- (R)-2,3-Dihydroxy-3-methylbutanoate → 3-methyl-2-oxobutanoate + H2O in the cytosol. dihydroxy-acid dehydratase (2,3-dihydroxy-3-methylbutanoate) (EC 4.2.1.9), encoded by 1275976.3.2611.peg or 1275976.3.4306.peg.
- 3-Carboxy-3-hydroxy-4-methylpentanoate + CoA + H+ ⇌ 3-methyl-2-oxobutanoate + Acetyl-CoA + H2O in the cytosol. 3-methyl-2-oxobutanoate synthase (EC 2.3.3.13, 4.1.3.12), encoded by 1275976.3.2914.peg.
- 2-Oxoglutarate + L-valine ⇌ 3-methyl-2-oxobutanoate + L-glutamate in the cytosol. Valine Transaminase (EC 2.6.1.42, 2.6.1.6), encoded by 1275976.3.4305_18.peg.
- Pyruvate + L-valine ⇌ 3-methyl-2-oxobutanoate + L-alanine in the cytosol. Valine-pyruvate aminotransferase, reversible (EC 2.6.1.66), encoded by 1275976.3.2756.peg.
- 2-Oxoglutarate + L-isoleucine ⇌ 3-methyl-2-oxopentanoate + L-glutamate in the cytosol. Isoleucine Transaminase (EC 2.6.1.42), encoded by 1275976.3.4305_18.peg.
- 3-methyl-2-oxopentanoate + CoA + NAD+ → 2-methylbutanoyl-CoA(4-) + CO2 + NADH in the cytosol. 2-oxoisovalerate dehydrogenase (acylating; 3-methyl-2-oxopentanoate) (EC 1.2.1.25), no gene assigned.
- 2-methylbutanoyl-CoA(4-) + FAD ⇌ 2-methylcrotonoyl-CoA(4-) + FADH2 in the cytosol. (S)-2-methylbutanoyl-coa[c]:acceptor 2,3-oxidoreductase (EC 1.3.8.1, 1.3.8.7, 1.3.99.12), encoded by G209_RS26930.
- 2 2-methylbutanoyl-CoA(4-) + O2 → 2 2-methylcrotonoyl-CoA(4-) + 2 H2O in the cytosol. (S)-2-methylbutanoyl-CoA:oxygen 2,3-oxidoreductase (EC 1.3.8.1), encoded by G209_RS43490.
- 2-Oxoglutarate + L-leucine ⇌ 4-methyl-2-oxopentanoate + L-glutamate in the cytosol. Leucine Transaminase (EC 2.6.1.42, 2.6.1.6, 2.6.1.67), encoded by 1275976.3.4305_18.peg.
- 4-methyl-2-oxopentanoate + CoA + NAD+ ⇌ CO2 + Isovaleryl-CoA + NADH in the cytosol. 2-oxoisovalerate dehydrogenase (acylating; 4-methyl-2-oxopentaoate) (EC 1.2.1.25), no gene assigned.
- 3-hydroxy-2-methylpropanoate + NAD+ → 2-methyl-3-oxopropanoate + H+ + NADH in the cytosol. 3 hydroxyisobutyrate dehydrogenase (EC 1.1.1.31), encoded by G209_RS42535 or G209_RS47015.
- D-erythro-3-Methylmalate + NAD+ → 2-Oxobutanoate + CO2 + NADH in the cytosol. (2R,3S)-3-methylmalate:NAD+ oxidoreductase, encoded by 1275976.3.2913.peg.
- 2-Oxobutanoate + Hydroxy ethyl Thiamin diphosphate ⇌ (S)-2-Aceto-2-hydroxybutanoate + Thiamine diphosphate in the cytosol. (S)-2-Aceto-2-hydroxybutanoate pyruvate-lyase (carboxylating) (EC 2.2.1.6), encoded by 1275976.3.2916_6.peg or 1275976.3.2917_7.peg or 1275976.3.4303_6.peg or 1275976.3.4304_7.peg or 1275976.3.4646_6.peg or 1275976.3.4647_7.peg.
- (S)-2-Aceto-2-hydroxybutanoate ⇌ (R)-3-Hydroxy-3-methyl-2-oxopentanoate in the cytosol. (S)-2-Aceto-2-hydroxybutanoate isomerase (EC 1.1.1.86, 5.4.99.3), encoded by (G209_RS46670 or WP_001749235.1) or (G209_RS46670 or WP_001749235.1).
- (R)-2,3-Dihydroxy-3-methylpentanoate + NADP+ ⇌ (R)-3-Hydroxy-3-methyl-2-oxopentanoate + H+ + NADPH in the cytosol. (R)-2,3-Dihydroxy-3-methylpentanoate:NADP+ oxidoreductase (EC 1.1.1.86), encoded by (WP_001749235.1 or G209_RS46670) or (G209_RS46670 or WP_001749235.1).
- (S)-2-Aceto-2-hydroxybutanoate + H+ + NADPH ⇌ (R)-2,3-Dihydroxy-3-methylpentanoate + NADP+ in the cytosol. ketol-acid reductoisomerase (2-Acetolactate) (EC 1.1.1.86), encoded by 1275976.3.4311.peg.
- (R)-2,3-Dihydroxy-3-methylpentanoate → 3-methyl-2-oxopentanoate + H2O in the cytosol. Dihydroxy-acid dehydratase (2,3-dihydroxy-3-methylpentanoate) (EC 4.2.1.9), encoded by 1275976.3.2611.peg or 1275976.3.4306.peg.
- H+ + Pyruvate + Thiamine diphosphate → CO2 + Hydroxy ethyl Thiamin diphosphate in the cytosol. pyruvatethiamin diphosphate acetaldehydetransferase (EC 2.2.1.6), encoded by G209_RS49505 or ((G209_RS48275 or G209_RS46630 or G209_RS40075) and (G209_RS48280 or G209_RS40080 or WP_001563086.1 or G209_RS46635)) or G209_RS40260 or G209_RS49505.
- (S)-2-Acetolactate + Thiamine diphosphate ⇌ Hydroxy ethyl Thiamin diphosphate + Pyruvate in the cytosol. 2-Acetolactate pyruvate-lyase (carboxylating) (EC 2.2.1.6), encoded by 1275976.3.2916_6.peg or 1275976.3.2917_7.peg or 1275976.3.4303_6.peg or 1275976.3.4304_7.peg or 1275976.3.4646_6.peg or 1275976.3.4647_7.peg.
- S-Acetyldihydrolipoamide + Thiamine diphosphate → Hydroxy ethyl Thiamin diphosphate + lipoamide in the cytosol. Lipoamide synthase (EC 1.2.4.1), encoded by G209_RS40260.
- 3-Carboxy-2-hydroxy-4-methylpentanoate + NAD+ ⇌ 3-Carboxy-4-methyl-2-oxopentanoate + H+ + NADH in the cytosol. 3-isopropylmalate dehydrogenase (EC 1.1.1.85), encoded by 1275976.3.2913.peg.
- 3-Carboxy-4-methyl-2-oxopentanoate + H+ → 4-methyl-2-oxopentanoate + CO2 in the cytosol. 2-Oxo-4-methyl-3-carboxypentanoate decarboxylation (EC 1.1.1.85), no gene assigned.
- 3-Carboxy-2-hydroxy-4-methylpentanoate ⇌ 2-Isopropylmaleate + H2O in the cytosol. 3-isopropylmalate dehydratase (EC 4.2.1.33), encoded by 1275976.3.2911_16.peg or 1275976.3.2912_15.peg or 1275976.3.3668_15.peg or 1275976.3.3669_16.peg.
- 2-Isopropylmaleate + H2O ⇌ 3-Carboxy-3-hydroxy-4-methylpentanoate in the cytosol. 2-isopropylmalate hydratase (EC 4.2.1.33), encoded by 1275976.3.2911_16.peg or 1275976.3.2912_15.peg or 1275976.3.3668_15.peg or 1275976.3.3669_16.peg.
- (R)-2,3-Dihydroxy-3-methylbutanoate + NADP+ ⇌ (S)-2-Acetolactate + H+ + NADPH in the cytosol. ketol-acid reductoisomerase (2,3-dihydroxy-3-methylbutanoate) (EC 1.1.1.86), encoded by 1275976.3.4311.peg.
- (S)-2-Acetolactate ⇌ 2-Oxo-3-hydroxyisovalerate in the cytosol. (S)-2-Acetolactate isomerase (EC 5.4.99.3, 1.1.1.86), encoded by 1275976.3.4311.peg.
- (R)-2,3-Dihydroxy-3-methylbutanoate + NADP+ ⇌ 2-Oxo-3-hydroxyisovalerate + H+ + NADPH in the cytosol. ketol-acid reductoisomerase (2,3-dihydroxy-3-methylbutanoate) (EC 1.1.1.86), encoded by 1275976.3.4311.peg.
- 2-methylacetoacetyl-CoA(4-) + CoA → Acetyl-CoA + Propanoyl-CoA in the cytosol. 2-Methylacetyl-CoA thiolase (EC 2.3.1.16), encoded by G209_RS47010 or G209_RS42530 or WP_001248130.1 or WP_000438783.1.
- L-erythro-3-Methylmalyl-CoA ⇌ H2O + H+ + Mesaconyl-CoA in the cytosol. (2R,3S)-2-methylmalyl-CoA hydro-lyase (2-methylfumaryl-CoA-forming), encoded by G209_RS47015 or G209_RS42535.
- CoA + NAD+ + Propanal → H+ + NADH + Propanoyl-CoA in the cytosol. methylmalonate-semialdehyde dehydrogenase (propanol) (EC 1.2.1.27), encoded by G209_RS32615.

Subsystem: Valine, leucine, and isoleucine metabolism